One subsystem of 1118062.3 (emmamglass/ProbioticsAndWomensHealth), a genome-scale metabolic model of Peptoniphilus obesi ph1: 3 reactions and 1 gene.
The model file names no subsystems; reactions are grouped by the subsystem or pathway that their identifiers have in BiGG, VMH, KEGG or MetaCyc, so a group may be only a fragment of its pathway.
Identifiers like gao:A2G06_10135 are KEGG genes, often of other species, which seem to stand in for this genome's matching genes.

reaction | equation | compartment | EC | gene rule | PMID
3,4-Dihydroxyphenylglycolaldehyde Reductase | 3,4-Dihydroxymandelaldehyde + NADH + H+ ⇌ 3,4-Dihydroxyphenylethyleneglycol + NAD | cytosol | 1.1.1.1 | gao:A2G06_10135 | -
1,2-Benzenediol:oxygen oxidoreductase | 2 L-Tyrosine + O2 → 2 L-Dopa | cytosol | 1.10.3.1 | - | -
3,4-Dihydroxy-L-Phenylalanine:Oxygen Oxidoreductase | 2 L-Dopa + O2 → 2 Dopaquinone + 2 H2O | cytosol | 1.10.3.1 | - | -

Subsystem: Tyrosine metabolism